One subsystem of Generated from BioCyc Pathway/Genome Database (bernardnguyen/RetSynth), a genome-scale metabolic model of an organism or community that the file does not name: 3 reactions and 6 genes.

1. RXN-9020, EC 2.1.1.-
   phloroglucinol + S-adenosyl-L-methionine -> H+ + 3,5-dihydroxyanisole + S-adenosyl-L-homocysteine  (CCO-CYTOSOL)
   Genes: G-10428

2. RXN-9021, EC 2.1.1.-
   3,5-dihydroxyanisole + S-adenosyl-L-methionine -> H+ + 3,5-dimethoxyphenol + S-adenosyl-L-homocysteine  (CCO-CYTOSOL)
   Genes: (G-15247) or (G-15246) or (G-10442) or (G-10441) or (G-10440)

3. RXN-9022, EC 2.1.1.-
   3,5-dimethoxyphenol + S-adenosyl-L-methionine -> H+ + 1,3,5-trimethoxybenzene + S-adenosyl-L-homocysteine  (CCO-CYTOSOL)
   Genes: (G-10441) or (G-10442) or (G-10440)

Genes: G-10428, G-10441, G-10442, G-10440, G-15247, G-15246

Subsystem: 1,3,5-trimethoxybenzene biosynthesis